Lactobacillus farciminis KCTC 3681 (Tjmoutinho/Lactobacillus): One carbon pool by folate
Organism: Companilactobacillus farciminis KCTC 3681 = DSM 20184
11 reactions and 8 genes.
The model file names no subsystems; reactions are grouped by the subsystem or pathway that their identifiers have in BiGG, VMH, KEGG or MetaCyc, so a group may be only a fragment of its pathway.

- NADP + 5-Methyltetrahydrofolate <-> NADPH + H+ + 5-10-Methylenetetrahydrofolate in the cytosol. 5-methyltetrahydrofolate:NADP+ oxidoreductase (EC 1.5.1.20), encoded by 936140_._3_._peg_._2276.
- NADP + 5-10-Methylenetetrahydrofolate <-> NADPH + 5-10-Methenyltetrahydrofolate in the cytosol. 5,10-methylenetetrahydrofolate:NADP+ oxidoreductase (EC 1.5.1.5), encoded by 936140_._3_._peg_._1139 and 936140_._3_._peg_._1139.
- H2O + 5-10-Methenyltetrahydrofolate <-> H+ + 10-Formyltetrahydrofolate in the cytosol. 5,10-Methenyltetrahydrofolate 5-hydrolase(decyclizing) (EC 3.5.4.9), encoded by 936140_._3_._peg_._1426 or (936140_._3_._peg_._1139 and 936140_._3_._peg_._1139).
- ATP + Formate + Tetrahydrofolate <-> ADP + Phosphate + 10-Formyltetrahydrofolate in the cytosol. Formate:tetrahydrofolate ligase (ADP-forming) (EC 6.3.4.3), encoded by 936140_._3_._peg_._1426.
- 2 H+ + Tetrahydrofolate + N-Formyl-GAR <-> H2O + 5-10-Methenyltetrahydrofolate + GAR in the cytosol. rxn03005 (EC 2.1.2.2), encoded by 936140_._3_._peg_._1196.
- H2O + 5-10-Methenyltetrahydrofolate <-> H+ + 5-Formyltetrahydrofolate in the cytosol. S-Aminomethyldihydrolipoylprotein:(6S)-tetrahydrofolate aminomethyltransferase (ammonia-forming) (EC 2.1.2.10), encoded by 936140_._3_._peg_._1196.
- L-Glutamate + 5-Formyltetrahydrofolate <-> H+ + Tetrahydrofolate + N-Formyl-L-glutamate in the cytosol. 5-Formyltetrahydrofolate:L-glutamate N-formiminotransferase (EC 2.1.2.5), encoded by 936140_._3_._peg_._1149.
- NADP + Tetrahydrofolate <-> NADPH + H+ + Dihydrofolate in the cytosol. 5,6,7,8-Tetrahydrofolate:NADP+ oxidoreductase (EC 1.5.1.3), encoded by 936140_._3_._peg_._1492 or 936140_._3_._peg_._747.
- NADP + Dihydrofolate <-> NADPH + H+ + Folate in the cytosol. Dihydrofolate:NADP+ oxidoreductase (EC 1.5.1.3), encoded by 936140_._3_._peg_._1492 or 936140_._3_._peg_._747.
- ATP + 5-Formyltetrahydrofolate -> ADP + Phosphate + 5-10-Methenyltetrahydrofolate in the cytosol. 5-Formyltetrahydrofolate cyclo-ligase (ADP-forming) (EC 6.3.3.2), encoded by 936140_._3_._peg_._191.
- NAD + 5-Methyltetrahydrofolate <-> NADH + H+ + 5-10-Methylenetetrahydrofolate in the cytosol. 5-methyltetrahydrofolate:NAD+ oxidoreductase (EC 1.5.1.20), encoded by 936140_._3_._peg_._2276.